One subsystem of 1095772.3 (emmamglass/ProbioticsAndWomensHealth), a genome-scale metabolic model of Timonella senegalensis JC301: 4 reactions and 5 genes.
The model file names no subsystems; reactions are grouped by the subsystem or pathway that their identifiers have in BiGG, VMH, KEGG or MetaCyc, so a group may be only a fragment of its pathway.
Gene identifiers with a prefix, such as dex:HWD60_13890, appear to be sequence matches in KEGG and can belong to other species.

1. 3-Hydroxypropionyl-CoA hydro-lyase, EC 4.2.1.116, 4.2.1.17
   3-Hydroxypropanoyl-CoA ⇌ Acrylyl-CoA + H2O  (cytosol)
   Genes: dex:HWD60_13890 or pcv:BCS7_14395

2. 3-aminopropanal:NAD+ oxidoreductase, EC 1.2.1.-, 1.2.1.19, 1.2.1.3
   3-Aminopropanal + H2O + NAD ⇌ NADH + 2 H+ + beta-Alanine  (cytosol)
   Genes: nal:B005_4874

3. Pantoate:Beta-Alanine Ligase (Amp-Forming), EC 6.3.2.1
   beta-Alanine + Pantoate + ATP → PAN + PPi + AMP + 2 H+  (cytosol)
   Genes: jde:Jden_2096

4. L-Aspartate 1-Carboxy-Lyase (Beta-Alanine-Forming), EC 4.1.1.11, 4.1.1.15
   L-Aspartate + H+ → beta-Alanine + CO2  (cytosol)
   Genes: ske:Sked_32000

Subsystem: beta-Alanine metabolism